Nitrotoluene degradation in Fusobacterium periodonticum (metagenomic species pangenome msp_1783)
Subsystem of Gut microbiome atlas model msp_1783, a genome-scale metabolic model of Fusobacterium periodonticum (metagenomic species pangenome msp_1783). It holds 3 reactions.
The model file names no subsystems; reactions are grouped by the subsystem or pathway that their identifiers have in BiGG, VMH, KEGG or MetaCyc, so a group may be only a fragment of its pathway.

1. rxn07804, EC 1.-.-.-
   2 NADPH + 2 H+ + Trinitrotoluene => H2O + 2 NADP + 4-Hydroxylamino-2,6-dinitrotoluene  (cytosol)

2. rxn07807, EC 1.-.-.-
   2 NADH + 2 H+ + Trinitrotoluene => H2O + 2 NAD + 4-Hydroxylamino-2,6-dinitrotoluene  (cytosol)

3. rxn07832, EC 1.-.-.-
   2 NADH + 2 H+ + Trinitrotoluene <=> H2O + 2 NAD + 2-Hydroxylamino-4,6-dinitrotoluene  (cytosol)